Lactobacillus salivarius DSM 20555 = ATCC 11741 (Tjmoutinho/Lactobacillus): Pentose and glucuronate interconversions
Organism: Ligilactobacillus salivarius DSM 20555 = ATCC 11741
9 reactions and 14 genes.
The model file names no subsystems; reactions are grouped by the subsystem or pathway that their identifiers have in BiGG, VMH, KEGG or MetaCyc, so a group may be only a fragment of its pathway.

reaction | equation | compartment | EC | gene rule | PMID
D-xylose aldose-ketose-isomerase | Xylose <=> D-Lyxulose | cytosol | 5.3.1.5 | 1423799_._3_._peg_._1212 | -
UTP:alpha-D-glucose-1-phosphate uridylyltransferase | UTP + Glucose-1-phosphate <=> PPi + UDP-glucose | cytosol | 2.7.7.9 | 1423799_._3_._peg_._241 | -
UDP-glucose:NAD+ 6-oxidoreductase | H2O + 2 NAD + UDP-glucose <=> 2 NADH + 3 H+ + UDPglucuronate | cytosol | 1.1.1.22 | 1423799_._3_._peg_._1134 or 1423799_._3_._peg_._1631 | -
2-Dehydro-3-deoxy-D-gluconate:NAD+ 5-oxidoreductase | NAD + 2-keto-3-deoxygluconate <=> NADH + H+ + 2,5-Diketo-3-deoxy-D-gluconate | cytosol | 1.1.1.125, 1.1.1.127 | 1423799_._3_._peg_._392 or 1423799_._3_._peg_._392 | -
ATP:L-xylulose 1-phosphotransferase | ATP + L-Lyxulose <=> ADP + H+ + L-Xylulose 1-phosphate | cytosol | 2.7.1.5 | 1423799_._3_._peg_._695 | -
L-xylulose 1-phosphate glycolaldehyde-lyase (glycerone-phosphate-forming) | L-Xylulose 1-phosphate <=> Glycerone-phosphate + Glycolaldehyde | cytosol | 4.1.2.19 | 1423799_._3_._peg_._1099 or 1423799_._3_._peg_._1183 | -
L-ribulose-5-phosphate 3-epimerase | L-ribulose-5-phosphate <=> L-Xylulose 5-phosphate | cytosol | 5.-.-.-, 5.1.3.1, 5.1.3.22 | 1423799_._3_._peg_._1105 or 1423799_._3_._peg_._254 | -
L-Arabitol:NADP+ 1-oxidoreductase | NADP + L-Lyxitol <=> NADPH + H+ + L-Arabinose | cytosol | 1.1.1.21 | 1423799_._3_._peg_._147 or 1423799_._3_._peg_._1900 or 1423799_._3_._peg_._708 | -
L-Arabinose aldose-ketose-isomerase | L-Arabinose <=> L-Ribulose | cytosol | 5.3.1.4 | 1423799_._3_._peg_._338 | -

Genes: 1423799_._3_._peg_._1134, 1423799_._3_._peg_._1631, 1423799_._3_._peg_._338, 1423799_._3_._peg_._1212, 1423799_._3_._peg_._241, 1423799_._3_._peg_._392, 1423799_._3_._peg_._695, 1423799_._3_._peg_._1105, 1423799_._3_._peg_._254, 1423799_._3_._peg_._147, 1423799_._3_._peg_._1900, 1423799_._3_._peg_._708, 1423799_._3_._peg_._1099, 1423799_._3_._peg_._1183